Propanoate metabolism in Veillonella parvula HSIVP1
Subsystem of 1316254.3 (emmamglass/PATHGENN), a genome-scale metabolic model of Veillonella parvula HSIVP1. It holds 6 reactions and 8 genes.
The model file names no subsystems; reactions are grouped by the subsystem or pathway that their identifiers have in BiGG, VMH, KEGG or MetaCyc, so a group may be only a fragment of its pathway.
Gene identifiers with a prefix, such as achr:C2U31_11105, appear to be sequence matches in KEGG and can belong to other species.

1. ATP:propanoate phosphotransferase, EC 2.7.2.1, 2.7.2.15
   Propionate + ATP ⇌ Propionyl phosphate + ADP  (cytosol)
   Genes: achr:C2U31_11105 or vrm:44547418_01313

2. PTAALT-RXN, EC 2.3.1.-, 2.3.1.222, 2.3.1.8
   Phosphate + Propionyl-CoA ⇌ CoA + Propionyl phosphate  (cytosol)
   Genes: vpr:Vpar_1716

3. R02528, EC 1.1.1.-
   2-Oxopropanal + NADPH + H+ ⇌ Acetol + NADP  (cytosol)
   Genes: vat:B7L28_08510

4. Propane-1,2-diol:NAD+ oxidoreductase, EC 1.1.1.77
   1,2-Propanediol + NAD ⇌ L-Lactaldehyde + NADH + H+  (cytosol)
   Genes: vpr:Vpar_1772

5. 2-Hydroxybutyrate:NAD+ oxidoreductase, EC 1.1.1.27
   2-Hydroxybutyrate + NAD ⇌ NADH + H+ + 2-Oxobutyrate  (cytosol)
   Genes: vpr:Vpar_0498

6. 2-Oxobutanoate formate lyase, EC 2.3.1.-, 2.3.1.54
   2-Oxobutyrate + CoA ⇌ Propionyl-CoA + Formate  (cytosol)
   Genes: vpr:Vpar_0254 or vpr:Vpar_0255